A KEGG organism pathway
Organism: Aequorivita marisscotiae (Prokaryotes > Bacteria > Bacteroidota > Aequorivita)
The steps and any description are KEGG's general ones. This genome's genes are matched to them by orthology.
Only part of this genome's gene assignments is listed here. (part 2 of 3)

[Reaction sequence 19]
(5) UDP-N-acetyl-alpha-D-glucosamine <=> UDP-N-acetyl-3-(1-carboxyvinyl)-D-glucosamine. Phosphoenolpyruvate + UDP-N-acetyl-alpha-D-glucosamine <=> UDP-N-acetyl-3-(1-carboxyvinyl)-D-glucosamine + Orthophosphate (R00660, EC 2.5.1.7). Catalysed by UDP-N-acetylglucosamine 1-carboxyvinyltransferase: murA (QCQ61_14905).
(6) UDP-N-acetyl-3-(1-carboxyvinyl)-D-glucosamine <=> UDP-N-acetylmuramate. UDP-N-acetylmuramate + NAD+ <=> UDP-N-acetyl-3-(1-carboxyvinyl)-D-glucosamine + NADH + H+ (R03191, EC 1.3.1.98). Catalysed by UDP-N-acetylmuramate dehydrogenase: murB (QCQ61_07955). Alternatively: UDP-N-acetylmuramate + NADP+ <=> UDP-N-acetyl-3-(1-carboxyvinyl)-D-glucosamine + NADPH + H+ (R03192, EC 1.3.1.98). Catalysed by UDP-N-acetylmuramate dehydrogenase: murB.

[Reaction sequence 20 (genes listed for only part of it)]
(1) L-Valine <=> 3-Methyl-2-oxobutanoic acid. Reaction R01214 (QCQ61_08270), as in step 5 of reaction sequence 1.
(2) 3-Methyl-2-oxobutanoic acid <=> 2-Dehydropantoate. 5,10-Methylenetetrahydrofolate + 3-Methyl-2-oxobutanoic acid + H2O <=> Tetrahydrofolate + 2-Dehydropantoate (R01226, EC 2.1.2.11). Catalysed by 3-methyl-2-oxobutanoate hydroxymethyltransferase: panB (QCQ61_11490).
(3) 2-Dehydropantoate <=> (R)-Pantoate. Reaction R02472.
(4) New starting compound: L-Aspartate <=> beta-Alanine. Reaction R00489.
(5) (R)-Pantoate + beta-Alanine <=> Pantothenate. ATP + (R)-Pantoate + beta-Alanine <=> AMP + Diphosphate + Pantothenate (R02473, EC 6.3.2.1). Catalysed by pantoate--beta-alanine ligase: panC (QCQ61_03615).

[Reaction sequence 21 (genes listed for only part of it)]
(1) Nitrate <=> Nitrite. Reaction R00798.
(2) Nitrite <=> Nitric oxide. Nitric oxide + H2O + Ferricytochrome c <=> Nitrite + Ferrocytochrome c + H+ (R00783, EC 1.7.2.1). Catalysed by nitrite reductase (NO-forming): nirK (QCQ61_10595). Alternatively: Nitric oxide + H2O + Oxidized azurin <=> Nitrite + Reduced azurin + H+ (R00785, EC 1.7.2.1). Catalysed by nitrite reductase (NO-forming): nirK.
(3) Nitric oxide <=> Nitrous oxide. Reaction R00294.
(4) Nitrous oxide <=> Nitrogen. Nitrogen + 2 Ferricytochrome c + H2O <=> Nitrous oxide + 2 Ferrocytochrome c + 2 H+ (R02804, EC 1.7.2.4). Catalysed by nitrous-oxide reductase: nosZ (QCQ61_10370).

[Reaction sequence 22 (genes listed for only part of it)]
(1) 3-Phospho-D-glycerate <=> 3-Phosphonooxypyruvate. 3-Phospho-D-glycerate + NAD+ <=> 3-Phosphonooxypyruvate + NADH + H+ (R01513, EC 1.1.1.95). Catalysed by D-3-phosphoglycerate dehydrogenase / 2-oxoglutarate reductase: QCQ61_13675.
(2) 3-Phosphonooxypyruvate <=> O-Phospho-L-serine. O-Phospho-L-serine + 2-Oxoglutarate <=> 3-Phosphonooxypyruvate + L-Glutamate (R04173, EC 2.6.1.52). Catalysed by phosphoserine aminotransferase: serC (QCQ61_13670).
(3) O-Phospho-L-serine <=> L-Serine. Reaction R00582.

[Reaction sequence 23 (genes listed for only part of it)]
(1) Propanoyl-CoA <=> (S)-Methylmalonyl-CoA. Reaction R01859.
(2) (S)-Methylmalonyl-CoA <=> (R)-Methylmalonyl-CoA. (R)-Methylmalonyl-CoA <=> (S)-Methylmalonyl-CoA (R02765, EC 5.1.99.1). Catalysed by methylmalonyl-CoA/ethylmalonyl-CoA epimerase: mce (QCQ61_04700).
(3) (R)-Methylmalonyl-CoA <=> Succinyl-CoA (R00833, EC 5.4.99.2). Catalysed by methylmalonyl-CoA mutase: scpA (QCQ61_15040).

[Reaction sequence 24 (genes listed for only part of it)]
(1) GMP <=> Guanosine. GMP + H2O <=> Guanosine + Orthophosphate (R01227, EC 3.1.3.5). Catalysed by 5'/3'-nucleotidase: surE (QCQ61_07035).
(2) Guanosine <=> Guanine. Guanosine + Orthophosphate <=> Guanine + alpha-D-Ribose 1-phosphate (R02147, EC 2.4.2.1). Catalysed by purine-nucleoside phosphorylase: deoD (QCQ61_10190).
(3) Guanine <=> Xanthine. Reaction R01676.
(4) Xanthine <=> Urate. Reaction R02103 or R02107.

[Further reactions]
  Acetyl-[acyl-carrier protein] + Malonyl-[acyl-carrier protein] <=> Acetoacetyl-[acp]. Acetyl-[acyl-carrier protein] + Malonyl-[acyl-carrier protein] <=> Acetoacetyl-[acp] + CO2 + Acyl-carrier protein (R04355, EC 2.3.1.179, 2.3.1.41). Catalysed by 3-oxoacyl-[acyl-carrier-protein] synthase I: QCQ61_12380; 3-oxoacyl-[acyl-carrier-protein] synthase II: fabF (QCQ61_05000).
  Butyryl-[acp] + Malonyl-[acyl-carrier protein] <=> 3-Oxohexanoyl-[acp]. Butyryl-[acp] + Malonyl-[acyl-carrier protein] <=> 3-Oxohexanoyl-[acp] + CO2 + Acyl-carrier protein (R04952, EC 2.3.1.179, 2.3.1.41). Catalysed by 3-oxoacyl-[acyl-carrier-protein] synthase I: QCQ61_12380; 3-oxoacyl-[acyl-carrier-protein] synthase II: fabF.
  Hexanoyl-[acp] + Malonyl-[acyl-carrier protein] <=> 3-Oxooctanoyl-[acp]. Hexanoyl-[acp] + Malonyl-[acyl-carrier protein] <=> 3-Oxooctanoyl-[acp] + CO2 + Acyl-carrier protein (R04957, EC 2.3.1.179, 2.3.1.41). Catalysed by 3-oxoacyl-[acyl-carrier-protein] synthase I: QCQ61_12380; 3-oxoacyl-[acyl-carrier-protein] synthase II: fabF.
  Octanoyl-[acp] + Malonyl-[acyl-carrier protein] <=> 3-Oxodecanoyl-[acp]. Octanoyl-[acp] + Malonyl-[acyl-carrier protein] <=> 3-Oxodecanoyl-[acp] + CO2 + Acyl-carrier protein (R04960, EC 2.3.1.179, 2.3.1.41). Catalysed by 3-oxoacyl-[acyl-carrier-protein] synthase I: QCQ61_12380; 3-oxoacyl-[acyl-carrier-protein] synthase II: fabF.
  Decanoyl-[acp] + Malonyl-[acyl-carrier protein] <=> 3-Oxododecanoyl-[acp]. Decanoyl-[acp] + Malonyl-[acyl-carrier protein] <=> 3-Oxododecanoyl-[acp] + CO2 + Acyl-carrier protein (R04963, EC 2.3.1.179, 2.3.1.41). Catalysed by 3-oxoacyl-[acyl-carrier-protein] synthase I: QCQ61_12380; 3-oxoacyl-[acyl-carrier-protein] synthase II: fabF.
  Dodecanoyl-[acyl-carrier protein] + Malonyl-[acyl-carrier protein] <=> 3-Oxotetradecanoyl-[acp]. Dodecanoyl-[acyl-carrier protein] + Malonyl-[acyl-carrier protein] <=> 3-Oxotetradecanoyl-[acp] + CO2 + Acyl-carrier protein (R04726, EC 2.3.1.179, 2.3.1.41). Catalysed by 3-oxoacyl-[acyl-carrier-protein] synthase I: QCQ61_12380; 3-oxoacyl-[acyl-carrier-protein] synthase II: fabF.
  Tetradecanoyl-[acp] + Malonyl-[acyl-carrier protein] <=> 3-Oxohexadecanoyl-[acp]. Tetradecanoyl-[acp] + Malonyl-[acyl-carrier protein] <=> 3-Oxohexadecanoyl-[acp] + CO2 + Acyl-carrier protein (R04968, EC 2.3.1.179, 2.3.1.41). Catalysed by 3-oxoacyl-[acyl-carrier-protein] synthase I: QCQ61_12380; 3-oxoacyl-[acyl-carrier-protein] synthase II: fabF.
  3-Oxopalmitoyl-CoA <=> Tetradecanoyl-CoA + Acetyl-CoA. Tetradecanoyl-CoA + Acetyl-CoA <=> CoA + 3-Oxopalmitoyl-CoA (R03991, EC 2.3.1.16). Catalysed by acetyl-CoA acyltransferase: QCQ61_14070.
  3-Oxotetradecanoyl-CoA <=> Lauroyl-CoA + Acetyl-CoA. Lauroyl-CoA + Acetyl-CoA <=> CoA + 3-Oxotetradecanoyl-CoA (R03858, EC 2.3.1.16). Catalysed by acetyl-CoA acyltransferase: QCQ61_14070.
  3-Oxododecanoyl-CoA <=> Decanoyl-CoA + Acetyl-CoA. Decanoyl-CoA + Acetyl-CoA <=> CoA + 3-Oxododecanoyl-CoA (R04742, EC 2.3.1.16). Catalysed by acetyl-CoA acyltransferase: QCQ61_14070.
  3-Oxodecanoyl-CoA <=> Octanoyl-CoA + Acetyl-CoA. Octanoyl-CoA + Acetyl-CoA <=> CoA + 3-Oxodecanoyl-CoA (R03778, EC 2.3.1.16). Catalysed by acetyl-CoA acyltransferase: QCQ61_14070.
  3-Oxooctanoyl-CoA <=> Hexanoyl-CoA + Acetyl-CoA. Hexanoyl-CoA + Acetyl-CoA <=> CoA + 3-Oxooctanoyl-CoA (R04747, EC 2.3.1.16). Catalysed by acetyl-CoA acyltransferase: QCQ61_14070.
  3-Oxohexanoyl-CoA <=> Butanoyl-CoA + Acetyl-CoA. Acetyl-CoA + Butanoyl-CoA <=> CoA + 3-Oxohexanoyl-CoA (R01177, EC 2.3.1.16). Catalysed by acetyl-CoA acyltransferase: QCQ61_14070.
  Crotonoyl-CoA <=> (S)-3-Hydroxybutanoyl-CoA. (S)-3-Hydroxybutanoyl-CoA <=> Crotonoyl-CoA + H2O (R03026, EC 4.2.1.150). Catalysed by short-chain-enoyl-CoA hydratase: QCQ61_05560.
  Acetoacetyl-CoA <=> Acetyl-CoA. 2 Acetyl-CoA <=> CoA + Acetoacetyl-CoA (R00238, EC 2.3.1.16). Catalysed by acetyl-CoA acyltransferase: QCQ61_14070.
  Acetyl-CoA <=> Malonyl-CoA. ATP + Acetyl-CoA + HCO3- <=> ADP + Orthophosphate + Malonyl-CoA (R00742, EC 6.4.1.2). Catalysed by acetyl-CoA carboxylase, biotin carboxylase subunit: accC (QCQ61_04745), accC (QCQ61_09820); acetyl-CoA carboxylase carboxyl transferase subunit beta: accD (QCQ61_07590); acetyl-CoA carboxylase biotin carboxyl carrier protein: accB (QCQ61_04740).
  Malonyl-CoA + Acyl-carrier protein <=> Malonyl-[acyl-carrier protein]. Malonyl-CoA + Acyl-carrier protein <=> CoA + Malonyl-[acyl-carrier protein] (R01626, EC 2.3.1.39). Catalysed by [acyl-carrier-protein] S-malonyltransferase: fabD (QCQ61_02825).
  3-Oxo-OPC8-CoA <=> OPC6-CoA. OPC6-CoA + Acetyl-CoA <=> CoA + 3-Oxo-OPC8-CoA (R07891, EC 2.3.1.16). Catalysed by acetyl-CoA acyltransferase: QCQ61_14070.
  3-Oxo-OPC6-CoA <=> OPC4-CoA. OPC4-CoA + Acetyl-CoA <=> CoA + 3-Oxo-OPC6-CoA (R07895, EC 2.3.1.16). Catalysed by acetyl-CoA acyltransferase: QCQ61_14070.
  3-Oxo-OPC4-CoA <=> (+)-7-Isojasmonic acid CoA. (+)-7-Isojasmonic acid CoA + Acetyl-CoA <=> CoA + 3-Oxo-OPC4-CoA (R07899, EC 2.3.1.16). Catalysed by acetyl-CoA acyltransferase: QCQ61_14070.
  (2S)-Ethylmalonyl-CoA <=> (2R)-Ethylmalonyl-CoA (R09979, EC 5.1.99.1). Catalysed by methylmalonyl-CoA/ethylmalonyl-CoA epimerase: mce.
  2-Oxoglutarate <=> L-Glutamate. L-Glutamate + NADP+ + H2O <=> 2-Oxoglutarate + Ammonia + NADPH + H+ (R00248, EC 1.4.1.4). Catalysed by glutamate dehydrogenase (NADP+): gdhA (QCQ61_04225).
  D-Erythrose 4-phosphate + Glycerone phosphate <=> Sedoheptulose 1,7-bisphosphate. Sedoheptulose 1,7-bisphosphate <=> Glycerone phosphate + D-Erythrose 4-phosphate (R01829, EC 4.1.2.13). Catalysed by fructose-bisphosphate aldolase, class II: fbaA.
  7,8-Dihydroneopterin <=> 6-(Hydroxymethyl)-7,8-dihydropterin. 7,8-Dihydroneopterin <=> Glycolaldehyde + 6-(Hydroxymethyl)-7,8-dihydropterin (R03504, EC 4.1.2.25). Catalysed by 7,8-dihydroneopterin aldolase/epimerase/oxygenase: folB (QCQ61_04575).
  6-(Hydroxymethyl)-7,8-dihydropterin <=> Dihydropteroate. 6-(Hydroxymethyl)-7,8-dihydropterin + 4-Aminobenzoate <=> Dihydropteroate + H2O (R03066, EC 2.5.1.15). Catalysed by dihydropteroate synthase: folP (QCQ61_08070).
  6-Hydroxymethyl-7,8-dihydropterin diphosphate <=> Dihydropteroate. 6-Hydroxymethyl-7,8-dihydropterin diphosphate + 4-Aminobenzoate <=> Diphosphate + Dihydropteroate (R03067, EC 2.5.1.15). Catalysed by dihydropteroate synthase: folP.
  15-cis-Phytoene <=> all-trans-Phytofluene. 15-cis-Phytoene + Acceptor <=> all-trans-Phytofluene + Reduced acceptor (R09692, EC 1.3.99.28, 1.3.99.29, 1.3.99.31). Catalysed by phytoene desaturase: crtI (QCQ61_00335).
  all-trans-Phytofluene <=> all-trans-zeta-Carotene. all-trans-Phytofluene + Acceptor <=> all-trans-zeta-Carotene + Reduced acceptor (R04787, EC 1.3.99.28, 1.3.99.29, 1.3.99.31). Catalysed by phytoene desaturase: crtI.
  all-trans-zeta-Carotene <=> all-trans-Neurosporene. all-trans-zeta-Carotene + Reduced acceptor + Oxygen <=> all-trans-Neurosporene + 2 H2O + Acceptor (R04798, EC 1.3.99.26, 1.3.99.28, 1.3.99.31). Catalysed by phytoene desaturase: crtI.
  all-trans-Neurosporene <=> Lycopene. all-trans-Neurosporene + Reduced acceptor + Oxygen <=> Lycopene + Acceptor + 2 H2O (R04800, EC 1.3.99.26, 1.3.99.31). Catalysed by phytoene desaturase: crtI.
  Isopentenyl diphosphate <=> Dimethylallyl diphosphate (R01123, EC 5.3.3.2). Catalysed by isopentenyl-diphosphate Delta-isomerase: idi (QCQ61_08915).
  Isochorismate <=> 2-Succinyl-5-enolpyruvyl-6-hydroxy-3-cyclohexene-1-carboxylate. Isochorismate + 2-Oxoglutarate <=> 2-Succinyl-5-enolpyruvyl-6-hydroxy-3-cyclohexene-1-carboxylate + CO2 (R08165, EC 2.2.1.9). Catalysed by 2-succinyl-5-enolpyruvyl-6-hydroxy-3-cyclohexene-1-carboxylate synthase: menD (QCQ61_11550).
  Glycine <=> L-Serine. 5,10-Methylenetetrahydrofolate + Glycine + H2O <=> Tetrahydrofolate + L-Serine (R00945, EC 2.1.2.1). Catalysed by glycine hydroxymethyltransferase: glyA (QCQ61_15270).
  UDP-N-acetyl-alpha-D-glucosamine <=> UDP-3-O-(3-hydroxytetradecanoyl)-N-acetylglucosamine. (3R)-3-Hydroxytetradecanoyl-[acyl-carrier protein] + UDP-N-acetyl-alpha-D-glucosamine <=> Acyl-carrier protein + UDP-3-O-(3-hydroxytetradecanoyl)-N-acetylglucosamine (R04567, EC 2.3.1.129). Catalysed by UDP-N-acetylglucosamine acyltransferase: lpxA (QCQ61_12670).
  UDP-2,3-bis(3-hydroxytetradecanoyl)glucosamine + Lipid X <=> Lipid A disaccharide. UDP-2,3-bis(3-hydroxytetradecanoyl)glucosamine + Lipid X <=> UDP + Lipid A disaccharide (R04606, EC 2.4.1.182). Catalysed by lipid-A-disaccharide synthase: lpxB (QCQ61_00985).
  Lipid A disaccharide <=> 2,3,2'3'-Tetrakis(3-hydroxytetradecanoyl)-D-glucosaminyl-1,6-beta-D-glucosamine 1,4'-bisphosphate. ATP + Lipid A disaccharide <=> ADP + 2,3,2'3'-Tetrakis(3-hydroxytetradecanoyl)-D-glucosaminyl-1,6-beta-D-glucosamine 1,4'-bisphosphate (R04657, EC 2.7.1.130). Catalysed by tetraacyldisaccharide 4'-kinase: lpxK (QCQ61_07915).
  alpha-D-Glucose 6-phosphate <=> beta-D-Glucose 6-phosphate (R02739, EC 5.3.1.9). Catalysed by glucose-6-phosphate isomerase: pgi.
  Malonyl-[acp] methyl ester <=> 3-Ketoglutaryl-[acp] methyl ester. Malonyl-[acp] methyl ester + Malonyl-[acyl-carrier protein] <=> 3-Ketoglutaryl-[acp] methyl ester + CO2 + Acyl-carrier protein (R10115, EC 2.3.1.179, 2.3.1.41). Catalysed by 3-oxoacyl-[acyl-carrier-protein] synthase I: QCQ61_12380; 3-oxoacyl-[acyl-carrier-protein] synthase II: fabF.
  Glutaryl-[acp] methyl ester <=> 3-Ketopimeloyl-[acp] methyl ester. Glutaryl-[acp] methyl ester + Malonyl-[acyl-carrier protein] <=> 3-Ketopimeloyl-[acp] methyl ester + CO2 + Acyl-carrier protein (R10119, EC 2.3.1.179, 2.3.1.41). Catalysed by 3-oxoacyl-[acyl-carrier-protein] synthase I: QCQ61_12380; 3-oxoacyl-[acyl-carrier-protein] synthase II: fabF.
  GTP <=> 2,5-Diamino-6-(5-phospho-D-ribosylamino)pyrimidin-4(3H)-one. GTP + 4 H2O <=> Formate + 2,5-Diamino-6-(5-phospho-D-ribosylamino)pyrimidin-4(3H)-one + 2 Orthophosphate (R00425, EC 3.5.4.25). Catalysed by 3,4-dihydroxy 2-butanone 4-phosphate synthase / GTP cyclohydrolase II: ribB (QCQ61_14315).
  2,5-Diamino-6-(5-phospho-D-ribosylamino)pyrimidin-4(3H)-one <=> 5-Amino-6-(5'-phosphoribosylamino)uracil. 2,5-Diamino-6-(5-phospho-D-ribosylamino)pyrimidin-4(3H)-one + H2O <=> 5-Amino-6-(5'-phosphoribosylamino)uracil + Ammonia (R03459, EC 3.5.4.26). Catalysed by diaminohydroxyphosphoribosylaminopyrimidine deaminase / 5-amino-6-(5-phosphoribosylamino)uracil reductase: ribD (QCQ61_15475).
  5-Amino-6-(5'-phosphoribosylamino)uracil <=> 5-Amino-6-(5'-phospho-D-ribitylamino)uracil. 5-Amino-6-(5'-phospho-D-ribitylamino)uracil + NADP+ <=> 5-Amino-6-(5'-phosphoribosylamino)uracil + NADPH + H+ (R03458, EC 1.1.1.193). Catalysed by diaminohydroxyphosphoribosylaminopyrimidine deaminase / 5-amino-6-(5-phosphoribosylamino)uracil reductase: ribD.
  D-Ribulose 5-phosphate <=> L-3,4-Dihydroxybutan-2-one 4-phosphate. D-Ribulose 5-phosphate <=> L-3,4-Dihydroxybutan-2-one 4-phosphate + Formate (R07281, EC 4.1.99.12). Catalysed by 3,4-dihydroxy 2-butanone 4-phosphate synthase / GTP cyclohydrolase II: ribB.
  5-Amino-6-(1-D-ribitylamino)uracil + L-3,4-Dihydroxybutan-2-one 4-phosphate <=> 6,7-Dimethyl-8-(D-ribityl)lumazine. 5-Amino-6-(1-D-ribitylamino)uracil + L-3,4-Dihydroxybutan-2-one 4-phosphate <=> 6,7-Dimethyl-8-(D-ribityl)lumazine + 2 H2O + Orthophosphate (R04457, EC 2.5.1.78). Catalysed by 6,7-dimethyl-8-ribityllumazine synthase: ribH (QCQ61_15095).
  Thiamin monophosphate <=> Thiamin diphosphate. ATP + Thiamin monophosphate <=> ADP + Thiamin diphosphate (R00617, EC 2.7.4.16). Catalysed by thiamine-monophosphate kinase: thiL (QCQ61_03790).
  1,4-Dihydroxy-2-naphthoate + all-trans-Polyprenyl diphosphate <=> Demethylmenaquinol. all-trans-Polyprenyl diphosphate + 1,4-Dihydroxy-2-naphthoate <=> Demethylmenaquinol + Diphosphate + CO2 (R10757, EC 2.5.1.74). Catalysed by 1,4-dihydroxy-2-naphthoate polyprenyltransferase: menA (QCQ61_09575).
  Demethylmenaquinol <=> Menaquinol. Demethylmenaquinol + S-Adenosyl-L-methionine <=> Menaquinol + S-Adenosyl-L-homocysteine (R09736, EC 2.1.1.163). Catalysed by demethylmenaquinone methyltransferase / 2-methoxy-6-polyprenyl-1,4-benzoquinol methylase: ubiE (QCQ61_07615).
  2-Methoxy-6-all-trans-polyprenyl-1,4-benzoquinol <=> 5-Methoxy-2-methyl-3-(all-trans-polyprenyl)benzene-1,4-diol. S-Adenosyl-L-methionine + 2-Methoxy-6-all-trans-polyprenyl-1,4-benzoquinol <=> S-Adenosyl-L-homocysteine + 5-Methoxy-2-methyl-3-(all-trans-polyprenyl)benzene-1,4-diol (R09737, EC 2.1.1.201). Catalysed by demethylmenaquinone methyltransferase / 2-methoxy-6-polyprenyl-1,4-benzoquinol methylase: ubiE.
  Phenylacetyl-CoA <=> 2-(1,2-Epoxy-1,2-dihydrophenyl)acetyl-CoA. Phenylacetyl-CoA + Oxygen + NADPH + H+ <=> 2-(1,2-Epoxy-1,2-dihydrophenyl)acetyl-CoA + H2O + NADP+ (R09838, EC 1.14.13.149). Catalysed by ring-1,2-phenylacetyl-CoA epoxidase subunit PaaA: paaA (QCQ61_01765); ring-1,2-phenylacetyl-CoA epoxidase subunit PaaB: paaB (QCQ61_01760); ring-1,2-phenylacetyl-CoA epoxidase subunit PaaC: paaC (QCQ61_01750); ring-1,2-phenylacetyl-CoA epoxidase subunit PaaD: paaJ (QCQ61_01745).
  2-Oxepin-2(3H)-ylideneacetyl-CoA <=> 3-Oxo-5,6-dehydrosuberyl-CoA semialdehyde. 2-Oxepin-2(3H)-ylideneacetyl-CoA + H2O <=> 3-Oxo-5,6-dehydrosuberyl-CoA semialdehyde (R09836, EC 3.3.2.12). Catalysed by oxepin-CoA hydrolase / 3-oxo-5,6-dehydrosuberyl-CoA semialdehyde dehydrogenase: paaZ (QCQ61_01700).
  3-Oxo-5,6-dehydrosuberyl-CoA semialdehyde <=> 3-Oxo-5,6-dehydrosuberyl-CoA. 3-Oxo-5,6-dehydrosuberyl-CoA semialdehyde + NADP+ + H2O <=> 3-Oxo-5,6-dehydrosuberyl-CoA + NADPH + H+ (R09820, EC 1.2.1.91). Catalysed by oxepin-CoA hydrolase / 3-oxo-5,6-dehydrosuberyl-CoA semialdehyde dehydrogenase: paaZ.
  3-Oxoadipyl-CoA <=> Succinyl-CoA. Succinyl-CoA + Acetyl-CoA <=> CoA + 3-Oxoadipyl-CoA (R00829, EC 2.3.1.16). Catalysed by acetyl-CoA acyltransferase: QCQ61_14070.
  Coproporphyrin III <=> Fe-coproporphyrin III. Fe-coproporphyrin III + 2 H+ <=> Coproporphyrin III + Fe2+ (R11329, EC 4.99.1.9). Catalysed by protoporphyrin/coproporphyrin ferrochelatase: hemH.
  3-Hydroxy-L-kynurenine <=> 3-Hydroxyanthranilate. 3-Hydroxy-L-kynurenine + H2O <=> 3-Hydroxyanthranilate + L-Alanine (R02668, EC 3.7.1.3). Catalysed by kynureninase: kynU (QCQ61_07870).
  (Z)-But-2-ene-1,2,3-tricarboxylate <=> (2S,3R)-3-Hydroxybutane-1,2,3-tricarboxylate. (2S,3R)-3-Hydroxybutane-1,2,3-tricarboxylate <=> (Z)-But-2-ene-1,2,3-tricarboxylate + H2O (R04425, EC 4.2.1.99). Catalysed by aconitate hydratase A / 2-methylisocitrate dehydratase: QCQ61_00365.
  L-Leucine <=> 4-Methyl-2-oxopentanoate. L-Leucine + 2-Oxoglutarate <=> 4-Methyl-2-oxopentanoate + L-Glutamate (R01090, EC 2.6.1.42). Catalysed by branched-chain amino acid aminotransferase: QCQ61_08270.
  3-Methylcrotonyl-CoA <=> 3-Methylglutaconyl-CoA. ATP + 3-Methylcrotonyl-CoA + HCO3- <=> ADP + Orthophosphate + 3-Methylglutaconyl-CoA (R04138, EC 6.4.1.4). Catalysed by 3-methylcrotonyl-CoA carboxylase beta subunit: QCQ61_09615.
  D-Mannose 6-phosphate <=> D-Mannose 1-phosphate (R01818, EC 5.4.2.8). Catalysed by phosphomannomutase: glmM (QCQ61_11645).
  Oxaloacetate <=> L-Aspartate. L-Aspartate + 2-Oxoglutarate <=> Oxaloacetate + L-Glutamate (R00355, EC 2.6.1.1). Catalysed by aspartate aminotransferase: QCQ61_07960.
  Indoleglycerol phosphate <=> Indole. Indoleglycerol phosphate <=> Indole + D-Glyceraldehyde 3-phosphate (R02340, EC 4.2.1.20). Catalysed by tryptophan synthase alpha chain: trpA (QCQ61_02205).
  Pantetheine 4'-phosphate <=> Dephospho-CoA. ATP + Pantetheine 4'-phosphate <=> Diphosphate + Dephospho-CoA (R03035, EC 2.7.7.3). Catalysed by pantetheine-phosphate adenylyltransferase: coaD (QCQ61_07025).
  7,8-Dihydroneopterin 3'-triphosphate <=> 6-Carboxy-5,6,7,8-tetrahydropterin. 7,8-Dihydroneopterin 3'-triphosphate + H2O <=> 6-Carboxy-5,6,7,8-tetrahydropterin + Acetaldehyde + Triphosphate (R09959, EC 4.1.2.50). Catalysed by 6-pyruvoyltetrahydropterin/6-carboxytetrahydropterin synthase: QCQ61_04370.
  2-Dehydro-3-deoxy-D-arabino-heptonate 7-phosphate <=> 3-Dehydroquinate. 2-Dehydro-3-deoxy-D-arabino-heptonate 7-phosphate <=> 3-Dehydroquinate + Orthophosphate (R03083, EC 4.2.3.4). Catalysed by 3-dehydroquinate synthase: aroB (QCQ61_12730).
  3-Dehydroquinate <=> 3-Dehydroshikimate. 3-Dehydroquinate <=> 3-Dehydroshikimate + H2O (R03084, EC 4.2.1.10). Catalysed by 3-dehydroquinate dehydratase II: aroQ (QCQ61_12835).
  5-O-(1-Carboxyvinyl)-3-phosphoshikimate <=> Chorismate. 5-O-(1-Carboxyvinyl)-3-phosphoshikimate <=> Chorismate + Orthophosphate (R01714, EC 4.2.3.5). Catalysed by chorismate synthase: aroC (QCQ61_12285).
  Acetyl phosphate <=> Acetyl-CoA. Acetyl-CoA + Orthophosphate <=> CoA + Acetyl phosphate (R00230, EC 2.3.1.8). Catalysed by phosphate acetyltransferase: pta (QCQ61_14645).
  Acetate <=> Acetyl-CoA. ATP + Acetate + CoA <=> AMP + Diphosphate + Acetyl-CoA (R00235, EC 6.2.1.1). Catalysed by acetyl-CoA synthetase: acs (QCQ61_14685).
  5,10-Methylenetetrahydrofolate <=> 5-Methyltetrahydrofolate. 5-Methyltetrahydrofolate + NAD+ <=> 5,10-Methylenetetrahydrofolate + NADH + H+ (R07168, EC 1.5.1.54). Catalysed by methylenetetrahydrofolate reductase (NADH): metF (QCQ61_01490).
  2-Oxo-3-hydroxy-4-phosphobutanoate <=> O-Phospho-4-hydroxy-L-threonine. O-Phospho-4-hydroxy-L-threonine + 2-Oxoglutarate <=> 2-Oxo-3-hydroxy-4-phosphobutanoate + L-Glutamate (R05085, EC 2.6.1.52). Catalysed by phosphoserine aminotransferase: serC.
  Pyridoxine phosphate <=> Pyridoxal phosphate. Pyridoxine phosphate + Oxygen <=> Hydrogen peroxide + Pyridoxal phosphate (R00278, EC 1.4.3.5). Catalysed by pyridoxamine 5'-phosphate oxidase: pdxH (QCQ61_11720).
  IMP <=> Inosine. IMP + H2O <=> Inosine + Orthophosphate (R01126, EC 3.1.3.5). Catalysed by 5'/3'-nucleotidase: surE.
  AMP <=> Adenosine. AMP + H2O <=> Adenosine + Orthophosphate (R00183, EC 3.1.3.5). Catalysed by 5'/3'-nucleotidase: surE.
  Inosine <=> Hypoxanthine. Inosine + Orthophosphate <=> Hypoxanthine + alpha-D-Ribose 1-phosphate (R01863, EC 2.4.2.1). Catalysed by purine-nucleoside phosphorylase: deoD.
  Thiamin monophosphate <=> Thiamine. Thiamin monophosphate + H2O <=> Thiamine + Orthophosphate (R02135, EC 3.1.3.100). Catalysed by ribosome biogenesis GTPase / thiamine phosphate phosphatase: rsgA (QCQ61_01460).
  L-Glutamine <=> Carbamoyl phosphate. 2 ATP + L-Glutamine + HCO3- + H2O <=> 2 ADP + Orthophosphate + L-Glutamate + Carbamoyl phosphate (R00575, EC 6.3.5.5). Catalysed by carbamoyl-phosphate synthase large subunit: carB (QCQ61_14780); carbamoyl-phosphate synthase small subunit: carA (QCQ61_01035).
  N-Carbamoyl-L-aspartate <=> (S)-Dihydroorotate. (S)-Dihydroorotate + H2O <=> N-Carbamoyl-L-aspartate (R01993, EC 3.5.2.3). Catalysed by dihydroorotase: QCQ61_03325.
  Orotate + 5-Phospho-alpha-D-ribose 1-diphosphate <=> Orotidine 5'-phosphate. Orotidine 5'-phosphate + Diphosphate <=> Orotate + 5-Phospho-alpha-D-ribose 1-diphosphate (R01870, EC 2.4.2.10). Catalysed by orotate phosphoribosyltransferase: pyrE (QCQ61_08025).
  Orotidine 5'-phosphate <=> UMP. Orotidine 5'-phosphate <=> UMP + CO2 (R00965, EC 4.1.1.23). Catalysed by orotidine-5'-phosphate decarboxylase: pyrF (QCQ61_08150).
  L-Histidine <=> Urocanate. L-Histidine <=> Urocanate + Ammonia (R01168, EC 4.3.1.3). Catalysed by histidine ammonia-lyase: hutH (QCQ61_12115).
  4-Imidazolone-5-propanoate <=> N-Formimino-L-glutamate. 4-Imidazolone-5-propanoate + H2O <=> N-Formimino-L-glutamate (R02288, EC 3.5.2.7). Catalysed by imidazolonepropionase: hutI (QCQ61_09650).
  L-Threonine <=> 2-Oxobutanoate. L-Threonine <=> 2-Oxobutanoate + Ammonia (R00996, EC 4.3.1.19). Catalysed by threonine dehydratase: ilvA (QCQ61_07340).
  dUTP <=> dUMP. dUTP + H2O <=> dUMP + Diphosphate (R02100, EC 3.6.1.23). Catalysed by dUTP diphosphatase: dut (QCQ61_05790).
  Lycopene <=> Dihydroisopentenyldehydrorhodopin. Dimethylallyl diphosphate + Lycopene + H2O <=> Dihydroisopentenyldehydrorhodopin + Diphosphate (R12285, EC 2.5.1.150). Catalysed by lycopene elongase/hydratase (dihydrobisanhydrobacterioruberin-forming): QCQ61_03370.
  Isopentenyldehydrorhodopin <=> Dihydrobisanhydrobacterioruberin. Dimethylallyl diphosphate + Isopentenyldehydrorhodopin + H2O <=> Dihydrobisanhydrobacterioruberin + Diphosphate (R12286, EC 2.5.1.150). Catalysed by lycopene elongase/hydratase (dihydrobisanhydrobacterioruberin-forming): QCQ61_03370.
  1-(2-Carboxyphenylamino)-1-deoxy-D-ribulose 5-phosphate <=> Indoleglycerol phosphate. 1-(2-Carboxyphenylamino)-1-deoxy-D-ribulose 5-phosphate <=> Indoleglycerol phosphate + CO2 + H2O (R03508, EC 4.1.1.48). Catalysed by indole-3-glycerol phosphate synthase: trpC (QCQ61_02190).
  Indoleglycerol phosphate <=> L-Tryptophan. L-Serine + Indoleglycerol phosphate <=> L-Tryptophan + D-Glyceraldehyde 3-phosphate + H2O (R02722, EC 4.2.1.20). Catalysed by tryptophan synthase alpha chain: trpA.
  (2R)-3-Sulfolactate <=> 3-Sulfopyruvate. (2R)-3-Sulfolactate + NAD+ <=> 3-Sulfopyruvate + NADH + H+ (R07136, EC 1.1.1.37). Catalysed by malate dehydrogenase: mdh.
  L-Tyrosine <=> 3-(4-Hydroxyphenyl)pyruvate. L-Tyrosine + 2-Oxoglutarate <=> 3-(4-Hydroxyphenyl)pyruvate + L-Glutamate (R00734, EC 2.6.1.1, 2.6.1.9). Catalysed by aspartate aminotransferase: QCQ61_07960; histidinol-phosphate aminotransferase: hisC.
  4-Fumarylacetoacetate <=> Acetoacetate + Fumarate. Acetoacetate + Fumarate <=> 4-Fumarylacetoacetate + H2O (R01364, EC 3.7.1.2). Catalysed by fumarylacetoacetase: fahA (QCQ61_15275).
  Dephospho-CoA <=> CoA. ATP + Dephospho-CoA <=> ADP + CoA (R00130, EC 2.7.1.24). Catalysed by dephospho-CoA kinase: coaE (QCQ61_15375).
  L-Serine <=> Pyruvate. L-Serine <=> Pyruvate + Ammonia (R00220, EC 4.3.1.19). Catalysed by threonine dehydratase: ilvA.
  L-Histidine <=> Hercynine. L-Histidine + 3 S-Adenosyl-L-methionine + H+ <=> Hercynine + 3 S-Adenosyl-L-homocysteine (R01169, EC 2.1.1.44). Catalysed by L-histidine Nalpha-methyltransferase: QCQ61_02795.
  N6-(1,2-Dicarboxyethyl)-AMP <=> AMP. N6-(1,2-Dicarboxyethyl)-AMP <=> Fumarate + AMP (R01083, EC 4.3.2.2). Catalysed by adenylosuccinate lyase: purB.
  UMP <=> UDP. ATP + UMP <=> ADP + UDP (R00158, EC 2.7.4.22). Catalysed by uridylate kinase: pyrH (QCQ61_06110).
  D-Arabinose 5-phosphate <=> 3-Deoxy-D-manno-octulosonate 8-phosphate. 3-Deoxy-D-manno-octulosonate 8-phosphate + Orthophosphate <=> Phosphoenolpyruvate + D-Arabinose 5-phosphate + H2O (R03254, EC 2.5.1.55). Catalysed by 2-dehydro-3-deoxyphosphooctonate aldolase (KDO 8-P synthase): kdsA (QCQ61_08605).
  L-Glutamate <=> L-Glutamyl 5-phosphate. ATP + L-Glutamate <=> ADP + L-Glutamyl 5-phosphate (R00239, EC 2.7.2.11). Catalysed by glutamate 5-kinase: proB (QCQ61_07210).
  Sulfate <=> Adenylyl sulfate. ATP + Sulfate <=> Diphosphate + Adenylyl sulfate (R00529, EC 2.7.7.4). Catalysed by sulfate adenylyltransferase subunit 1: QCQ61_13545; sulfate adenylyltransferase subunit 2: cysD (QCQ61_13555).
  Adenylyl sulfate <=> 3'-Phosphoadenylyl sulfate. ATP + Adenylyl sulfate <=> ADP + 3'-Phosphoadenylyl sulfate (R00509, EC 2.7.1.25). Catalysed by adenylylsulfate kinase: cysC (QCQ61_13560).
  UDP-alpha-D-galactose <=> UDP-glucose. UDP-glucose <=> UDP-alpha-D-galactose (R00291, EC 5.1.3.2). Catalysed by UDP-glucose 4-epimerase: galE (QCQ61_02865).

The pathway described above: Metabolic pathways - Aequorivita marisscotiae
KEGG pathway aequ01100
